One subsystem of EMBL GEMs Streptococcus massiliensis DSM 18628, a genome-scale metabolic model of Streptococcus massiliensis DSM 18628: 31 reactions and 11 genes.
The model file names no subsystems; reactions are grouped by the subsystem or pathway that their identifiers have in BiGG, VMH, KEGG or MetaCyc, so a group may be only a fragment of its pathway.

1. Acetaldehyde reversible transport
   Acetaldehyde [extracellular space] ⇌ Acetaldehyde [cytosol]
   Genes: none (spontaneous)

2. N-acetylneuraminate proton symport
   N-Acetylneuraminate [extracellular space] + H+ [extracellular space] → N-Acetylneuraminate [cytosol] + H+ [cytosol]

3. D arabinose reversible transport
   D Arabinose [extracellular space] ⇌ D Arabinose [cytosol]

4. L arganine reversible transport via proton symport
   L-Arginine [extracellular space] + H+ [extracellular space] → L-Arginine [cytosol] + H+ [cytosol]
   Genes: WP_018370978.1

5. Butyrate transport via proton symport, reversible
   Butyrate (n-C4:0) [extracellular space] + H+ [extracellular space] ⇌ Butyrate (n-C4:0) [cytosol] + H+ [cytosol]

6. Benzoate transport (diffusion)
   Benzoate [extracellular space] ⇌ Benzoate [cytosol]
   Genes: none (spontaneous)

7. Choline transport via proton symport
   Choline [extracellular space] + H+ [extracellular space] ⇌ Choline [cytosol] + H+ [cytosol]

8. CO2 transporter via diffusion
   CO2 [extracellular space] ⇌ CO2 [cytosol]
   Genes: none (spontaneous)

9. M-diaminopimelic acid ABC transport
   ATP [cytosol] + H2O [cytosol] + Meso-2,6-Diaminoheptanedioate [extracellular space] → Meso-2,6-Diaminoheptanedioate [cytosol] + ADP [cytosol] + H+ [cytosol] + Phosphate [cytosol]

10. Deoxycytidine transport in via proton symport
   Deoxycytidine [extracellular space] + H+ [extracellular space] → Deoxycytidine [cytosol] + H+ [cytosol]

11. D lactate transport via proton symport
   H+ [extracellular space] + D-Lactate [extracellular space] ⇌ H+ [cytosol] + D-Lactate [cytosol]

12. Glyceraldehyde facilitated diffusion
   D-Glyceraldehyde [extracellular space] ⇌ D-Glyceraldehyde [cytosol]
   Genes: WP_018372092.1

13. Glycolate transport via proton symport, reversible
   Glycolate [extracellular space] + H+ [extracellular space] ⇌ Glycolate [cytosol] + H+ [cytosol]

14. Glycerol transport via channel
   Glycerol [cytosol] ⇌ Glycerol [extracellular space]
   Genes: WP_018371528.1 or WP_018372092.1

15. Glycine reversible transport via proton symport
   Glycine [extracellular space] + H+ [extracellular space] ⇌ Glycine [cytosol] + H+ [cytosol]
   Genes: WP_018371759.1

16. Guanine reversible transport via proton symport
   Guanine [extracellular space] + H+ [extracellular space] → Guanine [cytosol] + H+ [cytosol]
   Genes: WP_018370768.1

17. H2O transport via diffusion
   H2O [extracellular space] ⇌ H2O [cytosol]
   Genes: none (spontaneous)

18. H2St
   Hydrogen sulfide [extracellular space] ⇌ Hydrogen sulfide [cytosol]
   Genes: none (spontaneous)

19. Hypoxanthine reversible transport via proton symport
   H+ [extracellular space] + Hypoxanthine [extracellular space] → H+ [cytosol] + Hypoxanthine [cytosol]
   Genes: WP_018370768.1

20. Potassium reversible transport  via proton symport
   H+ [extracellular space] + Potassium [extracellular space] → H+ [cytosol] + Potassium [cytosol]
   Genes: WP_018371774.1 or WP_018372351.1

21. Sodium proton antiporter  HNA is 11
   Sodium [cytosol] + H+ [extracellular space] → H+ [cytosol] + Sodium [extracellular space]
   Genes: WP_018370721.1

22. Ammonia reversible transport
   Ammonium [extracellular space] ⇌ Ammonium [cytosol]
   Genes: none (spontaneous)

23. NMN permease
   NMN [extracellular space] → NMN [cytosol]
   Genes: WP_018371019.1

24. O2 transport  diffusion
   O2 [extracellular space] ⇌ O2 [cytosol]
   Genes: none (spontaneous)

25. Pantothenate reversible transport via proton symport
   H+ [extracellular space] + (R)-Pantothenate [extracellular space] ⇌ H+ [cytosol] + (R)-Pantothenate [cytosol]

26. Putrescine/ornithine antiporter
   Ornithine [cytosol] + Putrescine [extracellular space] ⇌ Putrescine [cytosol] + Ornithine [extracellular space]

27. SO4t4 2
   2 Sodium [extracellular space] + Sulfate [extracellular space] → 2 Sodium [cytosol] + Sulfate [cytosol]
   Genes: WP_018371879.1

28. Spermidine transport out via proton antiport
   Spermidine [cytosol] + H+ [extracellular space] → H+ [cytosol] + Spermidine [extracellular space]

29. Succinate transport via proton symport
   H+ [extracellular space] + Succinate [extracellular space] ⇌ H+ [cytosol] + Succinate [cytosol]

30. Urea transport via facilitate diffusion
   Urea [extracellular space] ⇌ Urea [cytosol]
   Genes: WP_018372092.1

31. Xanthine reversible transport
   Xanthine [extracellular space] ⇌ Xanthine [cytosol]
   Genes: WP_018371686.1

Subsystem: Transport, extracellular